One subsystem of 1316414.3 (emmamglass/PATHGENN), a genome-scale metabolic model of Enterococcus sp. HSIEG1: 10 reactions and 21 genes.
The model file names no subsystems; reactions are grouped by the subsystem or pathway that their identifiers have in BiGG, VMH, KEGG or MetaCyc, so a group may be only a fragment of its pathway.
Gene identifiers with a prefix, such as gtm:GT3921_09230, appear to be sequence matches in KEGG and can belong to other species.

1. 5-amino-6-(5-phosphoribitylamino)uracil phosphatase, EC 3.1.3.-, 3.1.3.104
   5-Amino-6--5-phosphoribitylaminouracil + H2O -> 4--1-D-Ribitylamino-5-aminouracil + Phosphate  (cytosol)
   Genes: gtm:GT3921_09230 or lbw:C3V36_08805 or enf:AKI40_4783 or bha:BH0497 or erm:EYR00_04730 or efc:EFAU004_02530 or ecas:ECBG_02940 or anm:GFC28_401 or vig:BKP57_17365 or pyg:AWM70_14450 or bacq:DOE78_13135 or oih:OB2536

2. 5-amino-6-(D-ribitylamino)uracil butanedionetransferase, EC 2.5.1.78
   4--1-D-Ribitylamino-5-aminouracil + 3-4-dihydroxy-2-butanone4-phosphate -> 6-7-Dimethyl-8--1-D-ribityllumazine + 2 H2O + Phosphate + H+  (cytosol)
   Genes: ecas:ECBG_03108

3. 6,7-Dimethyl-8-(1-D-ribityl)lumazine:6,7-dimethyl-8-(1-D-ribityl), EC 2.5.1.9
   H+ + 2 6-7-Dimethyl-8--1-D-ribityllumazine -> Riboflavin + 4--1-D-Ribitylamino-5-aminouracil  (cytosol)
   Genes: eav:EH197_04650

4. ATP:riboflavin 5'-phosphotransferase, EC 2.7.1.26
   Riboflavin + ATP <-> ADP + FMN  (cytosol)
   Genes: esg:EsVE80_11570 or ecas:ECBG_00798 or sbr:SY1_23010

5. ATP:FMN adenylyltransferase, EC 2.7.7.2
   ATP + FMN -> FAD + PPi  (cytosol)
   Genes: esg:EsVE80_11570 or ecas:ECBG_00798 or sbr:SY1_23010

6. Fmn Hydrolase, EC 3.1.3.-, 3.1.3.102, 3.1.3.2
   H2O + FMN -> Phosphate + H+ + Riboflavin  (cytosol)
   Genes: enf:AKI40_4783 or erm:EYR00_04730

7. 3,4-Dihydroxy-2-butanone 4-phosphate synthase, EC 4.1.99.12
   D-Ribulose5-phosphate -> Formate + 3-4-dihydroxy-2-butanone4-phosphate + H+  (cytosol)
   Genes: eav:EH197_04655

8. GTP 7,8-8,9-dihydrolase (diphosphate-forming), EC 3.5.4.25
   3 H2O + GTP -> 2,5-Diamino-6-(5'-phosphoribosylamino)-4-pyrimidineone + PPi + Formate + 3 H+  (cytosol)
   Genes: eav:EH197_04655 or arn:CGK93_10245

9. 2,5-Diamino-6-hydroxy-4-(5-phosphoribosylamino)-pyrimidine 2-aminohydrolase, EC 3.5.4.26
   H2O + H+ + 2,5-Diamino-6-(5'-phosphoribosylamino)-4-pyrimidineone -> 5-Amino-6--5-phosphoribosylaminouracil + NH3  (cytosol)
   Genes: prl:BCB70_09615 or eav:EH197_04645

10. 5-Amino-6-(5-Phosphoribitylamino)Uracil:Nadp+ 1'-Oxidoreductase, EC 1.1.1.193
   NADP + 5-Amino-6--5-phosphoribitylaminouracil <-> NADPH + H+ + 5-Amino-6--5-phosphoribosylaminouracil  (cytosol)
   Genes: prl:BCB70_09615 or eav:EH197_04645

Genes: esg:EsVE80_11570, ecas:ECBG_00798, sbr:SY1_23010, gtm:GT3921_09230, lbw:C3V36_08805, enf:AKI40_4783, bha:BH0497, erm:EYR00_04730, efc:EFAU004_02530, ecas:ECBG_02940, anm:GFC28_401, vig:BKP57_17365, pyg:AWM70_14450, bacq:DOE78_13135, oih:OB2536, eav:EH197_04655, arn:CGK93_10245, prl:BCB70_09615, eav:EH197_04645, ecas:ECBG_03108, eav:EH197_04650

Subsystem: Riboflavin metabolism